Leptolyngbya_sp.O-77 (paromita98/RECONSTRUCTION-OF-GENOME-SCALE-METABOLIC-MODEL): assimilatory sulfate reduction II
Organism: an organism or community that the file does not name
3 reactions and 2 genes.

- ATP + Sulfate ⇌ PPi + APS in the cytosol. ATP:sulfate adenylyltransferase (EC 2.7.7.4), encoded by NZ_AP017367_1_2486710_2485592.
- ATP + Selenate → PPi + H+ + Adenylylselenate in the cytosol. ATP:selenate adenylyltransferase (EC 2.7.7.4), encoded by NZ_AP017367_1_2486710_2485592.
- 6 H+ + Sulfite + 6 Reducedferredoxin → 3 H2O + H2S + 6 Oxidizedferredoxin in the cytosol. sulphite reductase (EC 1.8.7.1), encoded by NZ_AP017367_1_4679309_4680832.

Genes: NZ_AP017367_1_2486710_2485592, NZ_AP017367_1_4679309_4680832